Transport, extracellular in Clostridium pasteurianum DSM 525 ATCC 6013
Subsystem of EMBL GEMs Clostridium pasteurianum DSM 525 ATCC 6013, a genome-scale metabolic model of Clostridium pasteurianum DSM 525 ATCC 6013. It holds 24 reactions and 12 genes.
The model file names no subsystems; reactions are grouped by the subsystem or pathway that their identifiers have in BiGG, VMH, KEGG or MetaCyc, so a group may be only a fragment of its pathway.

reaction | equation | compartment | EC | gene rule | PMID
4 aminobutyrate reversible transport in via proton symport | 4-Aminobutanoate [extracellular space] + H+ [extracellular space] <=> 4-Aminobutanoate [cytosol] + H+ [cytosol] | several | - | AQ983_RS02150 [WP_004455116_1] | -
Acetoacetate transport via proton symport | Acetoacetate [extracellular space] + H+ [extracellular space] <=> Acetoacetate [cytosol] + H+ [cytosol] | several | - | AQ983_RS08775 [WP_003443971_1] | -
Acetaldehyde reversible transport | Acetaldehyde [extracellular space] <=> Acetaldehyde [cytosol] | several | - | none (spontaneous) | -
Butyrate transport via proton symport, reversible | Butyrate (n-C4:0) [extracellular space] + H+ [extracellular space] <=> Butyrate (n-C4:0) [cytosol] + H+ [cytosol] | several | - | AQ983_RS08775 [WP_003443971_1] | -
Benzoate transport (diffusion) | Benzoate [extracellular space] <=> Benzoate [cytosol] | several | - | none (spontaneous) | -
Lysine/Cadaverine antiporter | 1,5-Diaminopentane [cytosol] + H+ [extracellular space] + L-Lysine [extracellular space] => H+ [cytosol] + L-Lysine [cytosol] + 1,5-Diaminopentane [extracellular space] | several | - | - | -
Citrate transport via succinate antiport | Succinate [cytosol] + Citrate [extracellular space] => Citrate [cytosol] + Succinate [extracellular space] | several | - | - | -
CO2 transporter via diffusion | CO2 [extracellular space] <=> CO2 [cytosol] | several | - | none (spontaneous) | -
D lactate transport via proton symport | H+ [extracellular space] + D-Lactate [extracellular space] <=> H+ [cytosol] + D-Lactate [cytosol] | several | - | AQ983_RS11605 [WP_003441321_1] | -
Glycine reversible transport via proton symport | Glycine [extracellular space] + H+ [extracellular space] <=> Glycine [cytosol] + H+ [cytosol] | several | - | AQ983_RS13290 [WP_003442744_1] | -
H2O transport via diffusion | H2O [extracellular space] <=> H2O [cytosol] | several | - | none (spontaneous) | -
H2St | Hydrogen sulfide [extracellular space] <=> Hydrogen sulfide [cytosol] | several | - | none (spontaneous) | -
L-idonate transport via proton symport, reversible | H+ [extracellular space] + L-Idonate [extracellular space] <=> H+ [cytosol] + L-Idonate [cytosol] | several | 3.6.3 | AQ983_RS19545 [WP_003445019_1] | -
Potassium reversible transport  via proton symport | H+ [extracellular space] + Potassium [extracellular space] => H+ [cytosol] + Potassium [cytosol] | several | - | AQ983_RS15270 [WP_003445599_1] or (AQ983_RS15270 [WP_003445599_1] and AQ983_RS15275 [WP_003445602_1]) | -
Lactose transport via proton symport | H+ [extracellular space] + Lactose [extracellular space] <=> H+ [cytosol] + Lactose [cytosol] | several | - | AQ983_RS15415 [WP_003445662_1] | -
Maltotetraose transport via ABC system | ATP [cytosol] + H2O [cytosol] + Maltotetraose [extracellular space] => ADP [cytosol] + H+ [cytosol] + Maltotetraose [cytosol] + Phosphate [cytosol] | several | 3.6.3 | - | -
Melibiose transport in via symport | H+ [extracellular space] + Melibiose [extracellular space] => H+ [cytosol] + Melibiose [cytosol] | several | - | AQ983_RS02735 [WP_004455269_1] | -
Ammonia reversible transport | Ammonium [extracellular space] <=> Ammonium [cytosol] | several | - | AQ983_RS16510 [WP_003446434_1] (can also be spontaneous) | -
NO transport (diffusion) | Nitric oxide [extracellular space] <=> Nitric oxide [cytosol] | several | - | - | -
O2 transport  diffusion | O2 [extracellular space] <=> O2 [cytosol] | several | - | none (spontaneous) | -
Phosphate reversible transport via symport | H+ [extracellular space] + Phosphate [extracellular space] <=> H+ [cytosol] + Phosphate [cytosol] | several | - | AQ983_RS17730 [WP_003448046_1] | -
L proline reversible transport via proton symport | H+ [extracellular space] + L-Proline [extracellular space] <=> H+ [cytosol] + L-Proline [cytosol] | several | - | AQ983_RS02150 [WP_004455116_1] | -
Putrescine/ornithine antiporter | Ornithine [cytosol] + Putrescine [extracellular space] <=> Putrescine [cytosol] + Ornithine [extracellular space] | several | - | - | -
Spermidine transport out via proton antiport | Spermidine [cytosol] + H+ [extracellular space] => H+ [cytosol] + Spermidine [extracellular space] | several | - | AQ983_RS04225 [WP_003447053_1] | -